Exchange and demand reactions in an organism or community that the file does not name
Subsystem of gapfilled_Bifidobacterium adolescentis_atcc_15703 (hariszaf/metabolic_toy_model), a genome-scale metabolic model of an organism or community that the file does not name. It holds 78 reactions.

Boundary reactions, extracellular space, both ways: Na+; Ubiquinone-8; Mg; Ursin; Zymosterol; L-Proline; Enterobactin; Phosphatidylglycerol dioctadecanoyl; 1,4-Dihydroxy-2-naphthoyl-CoA; L-Isoleucine; L-Valine; Spermidine; L-Tyrosine; Ni2+; Bactoprenyl diphosphate; Maltohexaose; Uracil; Amylotriose; BIOT; Fe2+; Cobinamide; Hg2+; Ca2+; L-Methionine; Zn2+; NH3; TRHL; H+; two linked disacharide pentapeptide murein units (uncrosslinked, middle of chain); N-Acetyl-D-glucosamine; L-Tryptophan; Riboflavin; Heme; Ala-Ala; Salicin; Cu2+; Calomide; D-Mannitol; XAN; Sucrose; Thiamin; D-Methionine; Cd2+; Pb; Phosphate; Dulcose; D-Mannose; H2O; fe3; Thymine; Co2+; L-Phenylalanine; Mn2+; Methanol; 1,2-Diacyl-sn-glycerol dioctadecanoyl; Maltose; Fe-enterochlin; O2; CO2; Cl-; L-Leucine; K+; Cys-Gly; Sorbitol; L-Methionine S-oxide; UDP-N-acetyl-D-galactosamine; phosphatidylethanolamine dioctadecanoyl; D-Glucose; D-Fructose; HYXN; Glycerol; L-Arginine; Menaquinone 7; L-methionine R-oxide; L-Glutamine; GLUM.
Boundary reactions, cytosol, leaves the system: Biomass; glycogen(n-1).